One subsystem of metaCycRxns (SysBioChalmers/RAVEN), a genome-scale metabolic model of an organism or community that the file does not name: 6 reactions.

reaction | equation | compartment | EC | gene rule | PMID
formononetin,NADPH:oxygen oxidoreductase (2'-hydroxylating) | Daidzein + O2 + Red-NADPH-Hemoprotein-Reductases => 2'-Hydroxydaidzein + Flavin + H2O | several | 1.14.14.90 | - | -
2'-hydroxy-2,3-dihydrodaidzein:NADP+ 2-oxidoreductase | 2'-Hydroxydaidzein + NADPH + H+ => 2'-Hydroxydihydrodaidzein + NADP | several | 1.3.1.51 | - | -
RXN-11642 | 2'-Hydroxydihydrodaidzein => Anhydroglycinol + H2O | several | - | - | -
rxn07540 | Anhydroglycinol => Coumestrol | several | - | - | -
daidzein reductase | Daidzein + NADPH + H+ => (S)-4',7-dihydroxyisoflavanone + NADP | several | - | - | 20639368
RXN-11641 | (S)-4',7-dihydroxyisoflavanone + O2 + Red-NADPH-Hemoprotein-Reductases => 2'-Hydroxydihydrodaidzein + Flavin + H2O | several | 1.14.14.90 | - | -

Subsystem: coumestrol biosynthesis